# Phosphatidylcholine Biosynthesis PC(18:1(11Z)/15:0) (SMP0166438)

Organism: Rattus norvegicus
Category: Metabolite Pathway / Metabolic

## Summary
Phosphatidylcholines (PC) are a class of phospholipids that incorporate a phosphocholine headgroup into a diacylglycerol backbone. They are the most abundant phospholipid in eukaryotic cell membranes and has both structural and signalling roles. In eukaryotes, there exist two phosphatidylcholine biosynthesis pathways: the Kennedy pathway and the methylation pathway. The Kennedy pathway begins with the direct phosphorylation of free choline into phosphocholine followed by conversion into CDP-choline and subsequently phosphatidylcholine. It is the major synthesis route in animals. The methylation pathway involves the 3 successive methylations of phosphatidylethanolamine to form phosphatidylcholine. The first reaction of the Kennedy pathway involves the cytosol-localized enzyme choline/ethanolamine kinase catalyzing the conversion of choline into phosphocholine. Second, choline-phosphate cytidylyltransferase, localized to the endoplasmic reticulum membrane, catalyzes the conversion of phosphocholine to CDP-choline. Last, choline/ethanolaminephosphotransferase catalyzes phosphatidylcholine biosynthesis from CDP-choline. It requires either magnesium or manganese ions as cofactors. A parallel Kennedy pathway forms phosphatidylethanolamine from ethanolamine - the only difference being a different enzyme, ethanolamine-phosphate cytidylyltransferase, catalyzing the second step. Phosphatidylethanolamine is also synthesized from phosphatidylserine in the mitochondrial membrane by phosphatidylserine decarboxylase. Phosphatidylethanolamine funnels into the methylation pathway in which phosphatidylethanolamine N-methyltransferase (PEMT) then catalyzes three sequential N-methylation steps to convert phosphatidylethanolamine to phosphatidylcholine. PEMT uses S-adenosyl-L-methionine as a methyl donor.

## Reactions among these elements
1. Ethanolamine + Adenosine triphosphate => O-Phosphoethanolamine + Adenosine diphosphate + Hydrogen Ion; catalyst: Choline/ethanolamine kinase (Chka)
2. Cytidine triphosphate + O-Phosphoethanolamine => Pyrophosphate + CDP-ethanolamine; catalyst: Ethanolamine-phosphate cytidylyltransferase (Pcyt2)
3. CDP-ethanolamine + DG(18:1(11Z)/15:0/0:0) => Cytidine monophosphate + PE(18:1(11Z)/15:0); catalyst: Choline/ethanolaminephosphotransferase
4. S-Adenosylmethionine + PE(18:1(11Z)/15:0) => S-Adenosylhomocysteine + PE-NMe(18:1(11Z)/15:0); catalyst: Phosphatidylethanolamine N-methyltransferase
5. PE-NMe(18:1(11Z)/15:0) + S-Adenosylmethionine => PE-NMe2(18:1(11Z)/15:0) + S-Adenosylhomocysteine; catalyst: Phosphatidylethanolamine N-methyltransferase
6. S-Adenosylmethionine + PE-NMe2(18:1(11Z)/15:0) => S-Adenosylhomocysteine + PC(18:1(11Z)/15:0); catalyst: Phosphatidylethanolamine N-methyltransferase
7. Choline + Adenosine triphosphate => Phosphorylcholine + Adenosine diphosphate; catalyst: Choline/ethanolamine kinase (Chka)
8. Phosphorylcholine + Cytidine triphosphate + Hydrogen Ion => CDP-Choline + Pyrophosphate; catalyst: Choline-phosphate cytidylyltransferase (Pcyt1a)
9. CDP-Choline + DG(18:1(11Z)/15:0/0:0) => Cytidine monophosphate + Hydrogen Ion + PC(18:1(11Z)/15:0); catalyst: Choline/ethanolaminephosphotransferase
10. Phosphorylcholine => CDP-Choline; catalyst: Choline-phosphate cytidylyltransferase A (Pcyt2)
11. PS(18:1(11Z)/15:0) => PE(18:1(11Z)/15:0) + Carbon dioxide; catalyst: Phosphatidylserine decarboxylase

## Proteins
Ethanolamine-phosphate cytidylyltransferase (Pcyt2, Q6AZ30); Ethanolamine-phosphate cytidylyltransferase (Pcyt2, O88637); Phosphatidylethanolamine N-methyltransferase (Pemt, Q08388); Phosphatidylethanolamine N-methyltransferase (Pemt, Q5BK89); Choline-phosphate cytidylyltransferase; Choline/ethanolamine kinase; Choline/EthanolaminePhosphoTransferase

## Genes in the diagram
Pcyt1b, Etnk2, Selenoi, Pisd

## Metabolites
Adenosine diphosphate; Adenosine triphosphate; Carbon dioxide; CDP-Choline; CDP-ethanolamine; Choline; Cytidine monophosphate; Cytidine triphosphate; DG(18:1(11Z)/15:0/0:0); Ethanolamine; Hydrogen Ion; O-Phosphoethanolamine; PC(18:1(11Z)/15:0); PE(18:1(11Z)/15:0); PE-NMe(18:1(11Z)/15:0); PE-NMe2(18:1(11Z)/15:0); Phosphorylcholine; PS(18:1(11Z)/15:0); Pyrophosphate; S-Adenosylhomocysteine; S-Adenosylmethionine

## References
PMID 10493918, PMID 15489334, PMID 22673903, PMID 15057822, PMID 15632090